Sulfur metabolism in Thioflavicoccus mobilis 8321
Subsystem of Path2Models BMID000000142201, a genome-scale metabolic model of Thioflavicoccus mobilis 8321. It holds 10 reactions and 10 genes.
The model assigns no subsystems; reactions are grouped by the KEGG pathway of their KEGG reaction, so a group may be only a fragment of its pathway. Arrows are two-way because the pipeline did not curate directions.

reaction | equation | compartment | EC | gene rule | PMID
ATP:adenylylsulfate 3'-phosphotransferase | H(+) + 3'-phosphoadenosine-5'-phosphosulfate + ADP <=> adenosine 5'-phosphosulfate + ATP | intracellular | 2.7.1.25 | Thimo_1205 | -
ATP:sulfate adenylyltransferase | H(+) + ATP + sulfate <=> diphosphate(3-) + adenosine 5'-phosphosulfate | intracellular | 2.7.7.4 | Thimo_1948 | -
AMP,sulfite:acceptor oxidoreductase (adenosine-5'-phosphosulfate-forming) | H(+) + AMP + HSO(3)(-) + FAD <=> adenosine 5'-phosphosulfate + FADH2 | intracellular | 1.8.99.2 | Thimo_1219 or Thimo_1220 | -
3'-Phospho-5'-adenylyl sulfate 3'-phosphohydrolase | H2O + 3'-phosphoadenosine-5'-phosphosulfate <=> adenosine 5'-phosphosulfate + phosphate | intracellular | 3.1.3.7 | Thimo_1205 | -
ADP:sulfate adenylyltransferase | H(+) + sulfate + ADP <=> adenosine 5'-phosphosulfate + phosphate | intracellular | 2.7.7.5 | Thimo_1948 | -
Adenylylsulfate sulfohydrolase | H2O + adenosine 5'-phosphosulfate <=> 2 H(+) + AMP + sulfate | intracellular | 3.6.2.1 | Thimo_1948 | -
O3-acetyl-L-serine:hydrogen-sulfide 2-amino-2-carboxyethyltransferase | acetate + L-cysteine zwitterion <=> O-acetyl-L-serine zwitterion + hydrogen sulfide | intracellular | 2.5.1.47, 2.5.1.49, 2.5.1.65, 4.2.99.8 | Thimo_0923 or Thimo_1615 or Thimo_3713 | -
acetyl-CoA:L-serine O-acetyltransferase | CoA + O-acetyl-L-serine zwitterion <=> acetyl-CoA(4-) + L-serine | intracellular | 2.3.1.30 | Thimo_1066 | -
O4-succinyl-L-homoserine:hydrogen sulfide S-(3-amino-3-carboxypropyl)transferase | O-succinyl-L-homoserinate(1-) + hydrogen sulfide <=> homocysteine zwitterion + succinate(2-) | intracellular | 2.5.1.-, 2.5.1.48, 4.2.99.9 | Thimo_2642 | -
Succinyl-CoA:L-homoserine O-succinyltransferase | CoA + O-succinyl-L-homoserinate(1-) <=> L-homoserine zwitterion + succinyl-CoA(5-) | intracellular | 2.3.1.46 | Thimo_1578 | -